ecoli_ed1a (areias03/areias03.github.io): Phenylalanine metabolism
Organism: an organism or community that the file does not name
3 reactions and 2 genes.
The model file names no subsystems; reactions are grouped by the subsystem or pathway that their identifiers have in BiGG, VMH, KEGG or MetaCyc, so a group may be only a fragment of its pathway.

reaction | equation | compartment | EC | gene rule | PMID
PEAMNO: Phenethylamine oxidase | H2O + O2 + Phenethylamine => Hydrogen peroxide + Ammonium + Phenylacetaldehyde | cytosol | 1.4.3.21, 1.4.3.22, 1.4.3.4, 1.4.3.6 | - | -
PHACOAOR: Phenylacetyl-CoA oxygenase/reductase | Hydrogen + O2 + Phenylacetyl-CoA => 1,2-Dihydroxy-1,2-dihydrophenylacetyl-CoA | cytosol | - | - | -
PPOR: Phenylpyruvate:oxygen oxidoreductase (hydroxylating,decarboxylating) | O2 + Phenylpyruvate => 2-Hydroxyphenylacetate + CO2 | cytosol | 1.13.11.27 | WP_001136912.1 or WP_001205254.1 | -